Path2Models BMID000000141911: Terpenoid backbone biosynthesis
Organism: Acidianus hospitalis (strain W1)
15 reactions and 17 genes.
The model assigns no subsystems; reactions are grouped by the KEGG pathway of their KEGG reaction, so a group may be only a fragment of its pathway. Arrows are two-way because the pipeline did not curate directions.

1. acetyl-CoA:acetoacetyl-CoA C-acetyltransferase (thioester-hydrolysing, carboxymethyl-forming), EC 2.3.3.10, 4.1.3.5
   H(+) + CoA + (3S)-3-hydroxy-3-methylglutaryl-CoA(5-) <=> acetoacetyl-CoA(4-) + H2O + acetyl-CoA(4-)  (intracellular)
   Genes: AHOS_RS06720 [Ahos_1302]

2. Acetyl-CoA:acetyl-CoA C-acetyltransferase, EC 2.3.1.16, 2.3.1.9
   CoA + acetoacetyl-CoA(4-) <=> 2 acetyl-CoA(4-)  (intracellular)
   Genes: AHOS_RS11250 [Ahos_2176]

3. (R)-Mevalonate:NADP+ oxidoreductase (CoA acylating), EC 1.1.1.34
   2 H(+) + (3S)-3-hydroxy-3-methylglutaryl-CoA(5-) + 2 NADPH <=> CoA + (R)-mevalonate + 2 NADP(+)  (intracellular)
   Genes: hmgA [Ahos_1305] or MetaCyc_GHY6_1349_MONOMER

4. ATP:(R)-mevalonate 5-phosphotransferase, EC 2.7.1.36
   H(+) + (R)-5-phosphonatomevalonate(3-) + ADP <=> ATP + (R)-mevalonate  (intracellular)
   Genes: mvk [Ahos_1460] or MetaCyc_GHY6_1518_MONOMER

5. (R)-Mevalonate:NAD+ oxidoreductase (CoA-acetylating), EC 1.1.1.88
   2 H(+) + 2 NADH(2-) + (3S)-3-hydroxy-3-methylglutaryl-CoA(5-) <=> CoA + (R)-mevalonate + 2 NAD(+)  (intracellular)
   Genes: hmgA [Ahos_1305] or MetaCyc_GHY6_1349_MONOMER

6. geranylgeranyl reductase, EC 1.3.1.83
   H(+) + Geranylgeranyl diphosphate + 3 NADPH <=> 3 NADP(+) + Phytyl diphosphate  (intracellular)
   Genes: MetaCyc_GHY6_2220_MONOMER

7. Isopentenyl-diphosphate delta3-delta2-isomerase, EC 5.3.3.2
   Dimethylallyl diphosphate <=> Isopentenyl diphosphate  (intracellular)
   Genes: fni [Ahos_0652] or MetaCyc_GHY6_664_MONOMER

8. ATP:(R)-5-diphosphomevalonate carboxy-lyase (adding ATP; isopentenyl-diphosphate-forming), EC 4.1.1.33
   H(+) + CO(2) + ADP + Isopentenyl diphosphate + phosphate <=> ATP + (R)-Mevalonate-5-diphosphate  (intracellular)
   Genes: mvaD [Ahos_1490] or MetaCyc_GHY6_1553_MONOMER

9. ATP:(R)-5-phosphomevalonate phosphotransferase, EC 2.7.4.2
   (R)-Mevalonate-5-diphosphate + ADP <=> H(+) + ATP + (R)-5-phosphonatomevalonate(3-)  (intracellular)
   Genes: AHOS_RS07730 [Ahos_1491]

10. GPPSYN-RXN, EC 2.5.1.1, 2.5.1.10, 2.5.1.29
   Dimethylallyl diphosphate + Isopentenyl diphosphate <=> Geranyl diphosphate + diphosphate(3-)  (intracellular)
   Genes: gds [Ahos_0651]

11. Geranyl-diphosphate:isopentenyl-diphosphate geranyltrans-transferase, EC 2.5.1.1, 2.5.1.10, 2.5.1.29
   Geranyl diphosphate + Isopentenyl diphosphate <=> diphosphate(3-) + Farnesyl diphosphate  (intracellular)
   Genes: gds [Ahos_0651]

12. trans,trans-Farnesyl-diphosphate:isopentenyl-diphosphate farnesyltranstransferase, EC 2.5.1.29
   Farnesyl diphosphate + Isopentenyl diphosphate <=> diphosphate(3-) + Geranylgeranyl diphosphate  (intracellular)
   Genes: gds [Ahos_0651] or MetaCyc_GHY6_663_MONOMER

13. geranylgeranyl-diphosphate:isopentenyl-diphosphate cistransferase (adding 7 isopentenyl units), EC 2.5.1.89
   H(+) + Geranylgeranyl diphosphate + 7 Isopentenyl diphosphate <=> 7 diphosphate(3-) + tritrans,heptacis-undecaprenyl diphosphate  (intracellular)
   Genes: uppS [Ahos_0890]

14. (2E,6E)-farnesyl-diphosphate:isopentenyl-diphosphate cistransferase (adding 8 isopentenyl units), EC 2.5.1.31
   Farnesyl diphosphate + 8 Isopentenyl diphosphate <=> 8 diphosphate(3-) + Undecaprenyl diphosphate  (intracellular)
   Genes: MetaCyc_GHY6_923_MONOMER

15. CTP: 2-C-Methyl-D-erythritol 4-phosphate cytidylyltransferase, EC 2.7.7.60
   H(+) + diphosphate(3-) + 4-CDP-2-C-methyl-D-erythritol(2-) <=> H(+) + 2-C-methyl-D-erythritol 4-phosphate(2-) + CTP(3-)  (intracellular)
   Genes: MetaCyc_GHY6_2291_MONOMER

Genes: AHOS_RS11250, AHOS_RS06720, mvk, MetaCyc_GHY6_1518_MONOMER, hmgA, MetaCyc_GHY6_1349_MONOMER, fni, MetaCyc_GHY6_664_MONOMER, mvaD, MetaCyc_GHY6_1553_MONOMER, AHOS_RS07730, gds, MetaCyc_GHY6_663_MONOMER, uppS, MetaCyc_GHY6_2220_MONOMER, MetaCyc_GHY6_923_MONOMER, MetaCyc_GHY6_2291_MONOMER